De Novo Triacylglycerol Biosynthesis TG(16:0/20:4(5Z,8Z,11Z,14Z)/22:5(4Z,7Z,10Z,13Z,16Z)) (SMP0018013, PW018888)

Organism: Homo sapiens
Category: Metabolic

Description
A triglyceride (TG, triacylglycerol, TAG, or triacylglyceride) is an ester derived from glycerol and three fatty acids. Triglycerides are the main constituents of body fat in humans and other animals, as well as vegetable fat. They are also present in the blood to enable the bidirectional transference of adipose fat and blood glucose from the liver, and are a major component of human skin oils. (Wikipedia) De novo biosynthesis of triglycerides is also known as the phosphatidic acid pathway, and it is mainly associated with the liver and adipose tissue. All membrane-localized enzymes are coloured dark green in the image. First, dihydroxyacetone phosphate (or glycerone phosphate) from glycolysis is used by the cytosolic enzyme glycerol-3-phosphate dehydrogenase [NAD(+)] to synthesize sn-glycerol 3-phosphate. Second, the mitochondrial outer membrane enzyme glycerol-3-phosphate acyltransferase esterifies an acyl-group to the sn-1 position of sn-glycerol 3-phosphate to form 1-acyl-sn-glycerol 3-phosphate (lysophosphatidic acid or LPA). The next three steps are localized to the endoplasmic reticulum membrane. The enzyme 1-acyl-sn-glycerol-3-phosphate acyltransferase converts LPA into phosphatidic acid (1,2-diacyl-sn-glycerol 3-phosphate) by esterifying an acyl-group to the sn-2 position of the glycerol backbone. Next, magnesium-dependent phosphatidate phosphatase catalyzes the conversion of phosphatidic acid into diacylglycerol. Last, the enzyme diacylglycerol O-acyltransferase synthesizes triacylglycerol from diacylglycerol and a fatty acyl-CoA.

Proteins
1-acyl-sn-glycerol-3-phosphate acyltransferase alpha (AGPAT1, Q99943); Diacylglycerol O-acyltransferase 1 (DGAT1, O75907); Glycerol-3-phosphate acyltransferase 1, mitochondrial (GPAM, Q9HCL2); Glycerol-3-phosphate dehydrogenase [NAD(+)], cytoplasmic (GPD1, P21695); Phosphatidate phosphatase LPIN1 (LPIN1, Q14693)

Metabolites
Arachidonyl-CoA; Coenzyme A; DG(16:0/20:4(5Z,8Z,11Z,14Z)/0:0); Dihydroxyacetone phosphate; Glycerol 3-phosphate; Hydrogen Ion; LPA(16:0/0:0); NAD; NADH; Osbondoyl-CoA; PA(16:0/20:4(5Z,8Z,11Z,14Z)); Palmityl-CoA; Phosphate; TG(16:0/20:4(5Z,8Z,11Z,14Z)/22:5(4Z,7Z,10Z,13Z,16Z)); Water

Reactions
1. NADH + Dihydroxyacetone phosphate + Hydrogen Ion => NAD + Glycerol 3-phosphate; catalysed by Glycerol-3-phosphate dehydrogenase [NAD(+)], cytoplasmic (GPD1)
2. Palmityl-CoA + Glycerol 3-phosphate => Coenzyme A + LPA(16:0/0:0); catalysed by Glycerol-3-phosphate acyltransferase 1, mitochondrial (GPAM)
3. Arachidonyl-CoA + LPA(16:0/0:0) => Coenzyme A + PA(16:0/20:4(5Z,8Z,11Z,14Z)); catalysed by 1-acyl-sn-glycerol-3-phosphate acyltransferase alpha (AGPAT1)
4. Water + PA(16:0/20:4(5Z,8Z,11Z,14Z)) => DG(16:0/20:4(5Z,8Z,11Z,14Z)/0:0) + Phosphate; catalysed by Phosphatidate phosphatase LPIN1 (LPIN1)
5. Osbondoyl-CoA + DG(16:0/20:4(5Z,8Z,11Z,14Z)/0:0) => Coenzyme A + TG(16:0/20:4(5Z,8Z,11Z,14Z)/22:5(4Z,7Z,10Z,13Z,16Z)); catalysed by Diacylglycerol O-acyltransferase 1 (DGAT1)

Linked pathways
Glycolysis via Dihydroxyacetone phosphate

References
PMID 18238778, PMID 21873652, PMID 16214399, PMID 8944226, PMID 24549054, PMID 7772607, PMID 14702039, PMID 17974005